One subsystem of AGORA2 Streptococcus mutans B, a genome-scale metabolic model of Streptococcus mutans B, version 2.01: 14 reactions and 18 genes.

1. N-Acetylglucosamine Kinase, EC 2.7.1.59
   N-acetyl-D-glucosamine + ATP => N-acetyl-D-glucosamine 6-phosphate(2-) + ADP + H+  (cytosol)
   Rhea 17420; KEGG R01201; MetaNetX MNXR95249

2. Phosphoacetylglucosamine Mutase, EC 5.4.2.3
   N-acetyl-D-glucosamine 6-phosphate(2-) <=> N-Acetyl-D-glucosamine 1-phosphate  (cytosol)
   Genes: WP_002283113.1 or SMU95_RS04845
   MetaNetX MNXR95250

3. UDP-N-Acetylglucosamine Diphosphorylase, EC 2.7.7.23
   N-Acetyl-D-glucosamine 1-phosphate + H+ + UTP => Diphosphate + UDP-N-acetyl-alpha-D-glucosamine(2-)  (cytosol)
   Genes: 857110.3.1756_5_4.peg
   MetaNetX MNXR105033

4. UDP-N-acetylglucosamine 2-epimerase, EC 5.1.3.14
   UDP-N-acetyl-alpha-D-glucosamine(2-) <=> UDP-N-acetyl-D-mannosamine  (cytosol)
   Genes: wecB [WP_002263104.1] or SMU95_RS06950
   MetaNetX MNXR55976

5. beta-1,4-N-acetylmannosaminyltransferase, EC 2.4.1.187
   UDP-N-acetyl-D-mannosamine + Undecaprenyl diphospho N-acetyl-glucosamine <=> N-Acetyl-beta-D-mannosaminyl-1,4-N-acetyl-D- glucosaminyldiphosphoundecaprenol + H+ + UDP  (cytosol)
   MetaNetX MNXR71097

6. UDP-N-acetyl-D-glucosamine 2-epimerase (Hydrolysis), EC 3.2.1.183, 5.1.3.14, 5.1.3.7
   H2O + UDP-N-acetyl-alpha-D-glucosamine(2-) <=> N-acetyl-D-mannosamine + H+ + UDP  (cytosol)
   Genes: wecB [WP_002263104.1] or SMU95_RS06950
   KEGG R00414; MetaNetX MNXR105025

7. N-acetylneuraminate synthase, EC 2.5.1.56, 4.1.3.19
   N-acetyl-D-mannosamine + H2O + Phosphoenolpyruvate => N-acetylneuraminate + phosphate  (cytosol)
   Genes: WP_024782694.1
   MetaNetX MNXR26433

8. UDP-N-Acetylglucosamine 4-Epimerase, EC 5.1.3.7
   UDP-N-acetyl-alpha-D-glucosamine(2-) <=> UDP-N-acetyl-D-galactosamine(2-)  (cytosol)
   Genes: WP_002266122.1 or SMU95_RS03585 or SMU95_RS08080
   MetaNetX MNXR55978

9. UDP-N-acetylglucosamine 1-carboxyvinyltransferase (EC 2.5.1.7)
   Phosphoenolpyruvate + UDP-N-acetyl-alpha-D-glucosamine(2-) <=> phosphate + UDP-N-acetyl-3-O-(1-carboxyvinyl)-D-glucosamine  (cytosol)
   Genes: SMU95_RS07330 or SMU95_RS07115 or WP_002273074.1 or WP_002266964.1
   MetaNetX MNXR55980

10. N-Acetylglucosamine-6-Phosphate Deacetylase, EC 3.5.1.25
   N-acetyl-D-glucosamine 6-phosphate(2-) + H2O => Acetate + D-Glucosamine 6-phosphate  (cytosol)
   Genes: WP_019312723.1 or SMU95_RS03000
   Rhea 22939; KEGG R02059; MetaNetX MNXR95528

11. Glucosamine-6-Phosphate Deaminase, EC 3.5.99.6
   D-Glucosamine 6-phosphate + H2O => D-Fructose 6-phosphate + Ammonium  (cytosol)
   Genes: WP_002265393.1 or SMU95_RS01180
   Rhea 12175; KEGG R00765; MetaNetX MNXR99905

12. Glutamine-Fructose-6-Phosphate Transaminase, EC 2.6.1.16
   D-Fructose 6-phosphate + L-glutamine => D-Glucosamine 6-phosphate + L-glutamate  (cytosol)
   Genes: 857110.3.1362.peg
   MetaNetX MNXR100107

13. N-Acetylneuraminate 9-Phosphate Pyruvate-Lyase (Pyruvate-Phosphorylating), EC 2.5.1.57
   N-acetyl-D-mannosamine 6-phosphate(2-) + H2O + Phosphoenolpyruvate => N-Acetylneuraminate 9-phosphate + phosphate  (cytosol)
   Genes: WP_024782694.1
   MetaNetX MNXR95288

14. UDPglucosamine 4-epimerase
   UDP-glucosamine <=> UDP-galactosamine  (cytosol)
   Genes: SMU95_RS08080 or SMU95_RS03585 or WP_002266122.1

Genes: WP_002283113.1, SMU95_RS04845, WP_024782694.1, WP_019312723.1, SMU95_RS03000, SMU95_RS08080, SMU95_RS03585, WP_002266122.1, WP_002265393.1, SMU95_RS01180, 857110.3.1362.peg, wecB, SMU95_RS06950, SMU95_RS07330, SMU95_RS07115, WP_002273074.1, WP_002266964.1, 857110.3.1756_5_4.peg

Subsystem: Aminosugar metabolism